Pathway: Biosynthesis of secondary metabolites - Bifidobacterium thermophilum (part 1 of 2)
KEGG pathway btp01110
Organism: Bifidobacterium thermophilum (Prokaryotes > Bacteria > Actinomycetota > Bifidobacterium)
The steps and any description are KEGG's general ones. This genome's genes are matched to them by orthology.
Class: Pathway map

## Valine/isoleucine biosynthesis, pyruvate => valine / 2-oxobutanoate => isoleucine (module M00019, complete in this genome)
(1) Pyruvate <=> (S)-2-Acetolactate. (S)-2-Acetolactate + CO2 <=> 2 Pyruvate (R00226, EC 2.2.1.6). Catalysed by acetolactate synthase I/II/III large subunit: D805_0308; acetolactate synthase I/III small subunit: ilvH (D805_0307).
(2) (S)-2-Acetolactate <=> 3-Hydroxy-3-methyl-2-oxobutanoic acid (R05071, EC 1.1.1.86). Catalysed by ketol-acid reductoisomerase: D805_0121.
(3) 3-Hydroxy-3-methyl-2-oxobutanoic acid <=> (R)-2,3-Dihydroxy-3-methylbutanoate. (R)-2,3-Dihydroxy-3-methylbutanoate + NADP+ <=> 3-Hydroxy-3-methyl-2-oxobutanoic acid + NADPH + H+ (R04440, EC 1.1.1.86). Catalysed by ketol-acid reductoisomerase: D805_0121.
Alternative to steps 2-3: (S)-2-Acetolactate => (R)-2,3-Dihydroxy-3-methylbutanoate. (R)-2,3-Dihydroxy-3-methylbutanoate + NADP+ <=> (S)-2-Acetolactate + NADPH + H+ (R04439, EC 1.1.1.86). Catalysed by ketol-acid reductoisomerase: D805_0121.
(4) (R)-2,3-Dihydroxy-3-methylbutanoate <=> 3-Methyl-2-oxobutanoic acid. (R)-2,3-Dihydroxy-3-methylbutanoate <=> 3-Methyl-2-oxobutanoic acid + H2O (R04441, EC 4.2.1.9). Catalysed by dihydroxy-acid dehydratase: D805_1163.
(5) 3-Methyl-2-oxobutanoic acid <=> L-Valine. L-Valine + 2-Oxoglutarate <=> 3-Methyl-2-oxobutanoic acid + L-Glutamate (R01214, EC 2.6.1.42). Catalysed by branched-chain amino acid aminotransferase: D805_0990.
(6) New starting compound: 2-Oxobutanoate <=> (S)-2-Aceto-2-hydroxybutanoate. Pyruvate + 2-Oxobutanoate <=> (S)-2-Aceto-2-hydroxybutanoate + CO2 (R08648, EC 2.2.1.6). Catalysed by acetolactate synthase I/II/III large subunit: D805_0308; acetolactate synthase I/III small subunit: ilvH.
(7) (S)-2-Aceto-2-hydroxybutanoate <=> (R)-3-Hydroxy-3-methyl-2-oxopentanoate (R05069, EC 1.1.1.86). Catalysed by ketol-acid reductoisomerase: D805_0121.
(8) (R)-3-Hydroxy-3-methyl-2-oxopentanoate <=> (R)-2,3-Dihydroxy-3-methylpentanoate. (R)-2,3-Dihydroxy-3-methylpentanoate + NADP+ <=> (R)-3-Hydroxy-3-methyl-2-oxopentanoate + NADPH + H+ (R05068, EC 1.1.1.86). Catalysed by ketol-acid reductoisomerase: D805_0121.
(9) (R)-2,3-Dihydroxy-3-methylpentanoate <=> (S)-3-Methyl-2-oxopentanoic acid. (R)-2,3-Dihydroxy-3-methylpentanoate <=> (S)-3-Methyl-2-oxopentanoic acid + H2O (R05070, EC 4.2.1.9). Catalysed by dihydroxy-acid dehydratase: D805_1163.
(10) (S)-3-Methyl-2-oxopentanoic acid <=> L-Isoleucine. L-Isoleucine + 2-Oxoglutarate <=> (S)-3-Methyl-2-oxopentanoic acid + L-Glutamate (R02199, EC 2.6.1.42). Catalysed by branched-chain amino acid aminotransferase: D805_0990.

## Threonine biosynthesis, aspartate => homoserine => threonine (module M00018, complete in this genome)
(1) L-Aspartate <=> 4-Phospho-L-aspartate. ATP + L-Aspartate <=> ADP + 4-Phospho-L-aspartate (R00480, EC 2.7.2.4). Catalysed by aspartate kinase: D805_0228.
(2) 4-Phospho-L-aspartate <=> L-Aspartate 4-semialdehyde. L-Aspartate 4-semialdehyde + Orthophosphate + NADP+ <=> 4-Phospho-L-aspartate + NADPH + H+ (R02291, EC 1.2.1.11). Catalysed by aspartate-semialdehyde dehydrogenase: D805_0230.
(3) L-Aspartate 4-semialdehyde <=> L-Homoserine. L-Homoserine + NAD+ <=> L-Aspartate 4-semialdehyde + NADH + H+ (R01773, EC 1.1.1.3). Catalysed by homoserine dehydrogenase: D805_1541. Alternatively: L-Homoserine + NADP+ <=> L-Aspartate 4-semialdehyde + NADPH + H+ (R01775, EC 1.1.1.3). Catalysed by homoserine dehydrogenase: D805_1541.
(4) L-Homoserine <=> O-Phospho-L-homoserine. ATP + L-Homoserine <=> ADP + O-Phospho-L-homoserine (R01771, EC 2.7.1.39). Catalysed by homoserine kinase: D805_1540.
(5) O-Phospho-L-homoserine <=> L-Threonine. O-Phospho-L-homoserine + H2O <=> L-Threonine + Orthophosphate (R01466, EC 4.2.3.1). Catalysed by threonine synthase: D805_1740.

## Leucine biosynthesis, 2-oxoisovalerate => 2-oxoisocaproate (module M00432, complete in this genome)
(1) 3-Methyl-2-oxobutanoic acid + Acetyl-CoA <=> alpha-Isopropylmalate. alpha-Isopropylmalate + CoA <=> Acetyl-CoA + 3-Methyl-2-oxobutanoic acid + H2O (R01213, EC 2.3.3.13). Catalysed by 2-isopropylmalate synthase: D805_1636.
(2) alpha-Isopropylmalate <=> (2R,3S)-3-Isopropylmalate. alpha-Isopropylmalate <=> 2-Isopropylmaleate + H2O (R03968, EC 4.2.1.33). Catalysed by 3-isopropylmalate/(R)-2-methylmalate dehydratase large subunit: D805_0264; 3-isopropylmalate/(R)-2-methylmalate dehydratase small subunit: leuD (D805_0265). Then: (2R,3S)-3-Isopropylmalate <=> 2-Isopropylmaleate + H2O (R04001, EC 4.2.1.33). Catalysed by 3-isopropylmalate/(R)-2-methylmalate dehydratase large subunit: D805_0264; 3-isopropylmalate/(R)-2-methylmalate dehydratase small subunit: leuD.
(3) (2R,3S)-3-Isopropylmalate => 4-Methyl-2-oxopentanoate. (2R,3S)-3-Isopropylmalate + NAD+ <=> (2S)-2-Isopropyl-3-oxosuccinate + NADH + H+ (R04426, EC 1.1.1.85). Catalysed by 3-isopropylmalate dehydrogenase: D805_0426. Then: 4-Methyl-2-oxopentanoate + CO2 <=> (2S)-2-Isopropyl-3-oxosuccinate (R01652). Non-enzymatic.

## dTDP-L-Rha biosynthesis, Glc-1P => dTDP-L-Rha (module M00793, complete in this genome)
(1) D-Glucose 1-phosphate <=> dTDP-glucose. dTTP + D-Glucose 1-phosphate <=> Diphosphate + dTDP-glucose (R02328, EC 2.7.7.24). Catalysed by glucose-1-phosphate thymidylyltransferase: D805_0374.
(2) dTDP-glucose <=> dTDP-4-oxo-6-deoxy-D-glucose. dTDP-glucose <=> dTDP-4-oxo-6-deoxy-D-glucose + H2O (R06513, EC 4.2.1.46). Catalysed by dTDP-glucose 4,6-dehydratase: D805_0372.
(3) dTDP-4-oxo-6-deoxy-D-glucose <=> dTDP-4-dehydro-beta-L-rhamnose (R06514, EC 5.1.3.13). Catalysed by dTDP-4-dehydrorhamnose 3,5-epimerase/reductase: D805_0373.
(4) dTDP-4-dehydro-beta-L-rhamnose <=> dTDP-L-rhamnose. dTDP-L-rhamnose + NADP+ <=> dTDP-4-dehydro-beta-L-rhamnose + NADPH + H+ (R02777, EC 1.1.1.133). Catalysed by dTDP-4-dehydrorhamnose 3,5-epimerase/reductase: D805_0373.

## Histidine biosynthesis, PRPP => histidine (module M00026, partly present)
(1) 5-Phospho-alpha-D-ribose 1-diphosphate <=> 1-(5-Phospho-D-ribosyl)-ATP. 1-(5-Phospho-D-ribosyl)-ATP + Diphosphate <=> ATP + 5-Phospho-alpha-D-ribose 1-diphosphate (R01071, EC 2.4.2.17). Catalysed by ATP phosphoribosyltransferase: hisG (D805_1026).
(2) 1-(5-Phospho-D-ribosyl)-ATP <=> Phosphoribosyl-AMP. 1-(5-Phospho-D-ribosyl)-ATP + H2O <=> Phosphoribosyl-AMP + Diphosphate (R04035, EC 3.6.1.31). Catalysed by phosphoribosyl-ATP pyrophosphohydrolase: hisE (D805_1025).
(3) Phosphoribosyl-AMP <=> 5-(5-Phospho-D-ribosylaminoformimino)-1-(5-phosphoribosyl)-imidazole-4-carboxamide. Phosphoribosyl-AMP + H2O <=> 5-(5-Phospho-D-ribosylaminoformimino)-1-(5-phosphoribosyl)-imidazole-4-carboxamide (R04037, EC 3.5.4.19). Catalysed by phosphoribosyl-AMP cyclohydrolase: hisI (D805_1018).
(4) 5-(5-Phospho-D-ribosylaminoformimino)-1-(5-phosphoribosyl)-imidazole-4-carboxamide <=> N-(5'-Phospho-D-1'-ribulosylformimino)-5-amino-1-(5''-phospho-D-ribosyl)-4-imidazolecarboxamide (R04640, EC 5.3.1.16). Catalysed by phosphoribosyl isomerase A: D805_0590.
(5) N-(5'-Phospho-D-1'-ribulosylformimino)-5-amino-1-(5''-phospho-D-ribosyl)-4-imidazolecarboxamide <=> D-erythro-1-(Imidazol-4-yl)glycerol 3-phosphate. N-(5'-Phospho-D-1'-ribulosylformimino)-5-amino-1-(5''-phospho-D-ribosyl)-4-imidazolecarboxamide + L-Glutamine <=> D-erythro-1-(Imidazol-4-yl)glycerol 3-phosphate + 1-(5'-Phosphoribosyl)-5-amino-4-imidazolecarboxamide + L-Glutamate (R04558, EC 4.3.2.10). Catalysed by imidazole glycerol-phosphate synthase subunit HisF: D805_1017; imidazole glycerol-phosphate synthase subunit HisH: hisH (D805_0589).
(6) D-erythro-1-(Imidazol-4-yl)glycerol 3-phosphate <=> 3-(Imidazol-4-yl)-2-oxopropyl phosphate. D-erythro-1-(Imidazol-4-yl)glycerol 3-phosphate <=> 3-(Imidazol-4-yl)-2-oxopropyl phosphate + H2O (R03457, EC 4.2.1.19). Catalysed by imidazoleglycerol-phosphate dehydratase: hisB (D805_0587).
(7) 3-(Imidazol-4-yl)-2-oxopropyl phosphate <=> L-Histidinol phosphate. L-Histidinol phosphate + 2-Oxoglutarate <=> 3-(Imidazol-4-yl)-2-oxopropyl phosphate + L-Glutamate (R03243, EC 2.6.1.9). Catalysed by histidinol-phosphate aminotransferase: D805_0586, D805_1470.
(8) L-Histidinol phosphate <=> L-Histidinol. Reaction R03013. No gene is listed for this step.
(9) L-Histidinol <=> L-Histidinal. L-Histidinol + NAD+ <=> L-Histidinal + NADH + H+ (R03012, EC 1.1.1.23). Catalysed by histidinol dehydrogenase: hisD (D805_0585).
(10) L-Histidinal <=> L-Histidine. L-Histidinal + H2O + NAD+ <=> L-Histidine + NADH + H+ (R01163, EC 1.1.1.23). Catalysed by histidinol dehydrogenase: hisD.

## C5 isoprenoid biosynthesis, non-mevalonate pathway (module M00096, partly present)
(1) D-Glyceraldehyde 3-phosphate + Pyruvate <=> 1-Deoxy-D-xylulose 5-phosphate. Pyruvate + D-Glyceraldehyde 3-phosphate <=> 1-Deoxy-D-xylulose 5-phosphate + CO2 (R05636, EC 2.2.1.7). Catalysed by 1-deoxy-D-xylulose-5-phosphate synthase: D805_1213.
(2) 1-Deoxy-D-xylulose 5-phosphate <=> 2-C-Methyl-D-erythritol 4-phosphate. 2-C-Methyl-D-erythritol 4-phosphate + NADP+ <=> 1-Deoxy-D-xylulose 5-phosphate + NADPH + H+ (R05688, EC 1.1.1.267). Catalysed by 1-deoxy-D-xylulose-5-phosphate reductoisomerase: D805_0544.
(3) 2-C-Methyl-D-erythritol 4-phosphate <=> 4-(Cytidine 5'-diphospho)-2-C-methyl-D-erythritol. 2-C-Methyl-D-erythritol 4-phosphate + CTP <=> 4-(Cytidine 5'-diphospho)-2-C-methyl-D-erythritol + Diphosphate (R05633, EC 2.7.7.60). Catalysed by 2-C-methyl-D-erythritol 4-phosphate cytidylyltransferase: D805_1502.
(4) 4-(Cytidine 5'-diphospho)-2-C-methyl-D-erythritol <=> 2-Phospho-4-(cytidine 5'-diphospho)-2-C-methyl-D-erythritol. 4-(Cytidine 5'-diphospho)-2-C-methyl-D-erythritol + ATP <=> 2-Phospho-4-(cytidine 5'-diphospho)-2-C-methyl-D-erythritol + ADP (R05634, EC 2.7.1.148). Catalysed by 4-diphosphocytidyl-2-C-methyl-D-erythritol kinase: D805_1831.
(5) 2-Phospho-4-(cytidine 5'-diphospho)-2-C-methyl-D-erythritol <=> 2-C-Methyl-D-erythritol 2,4-cyclodiphosphate. 2-Phospho-4-(cytidine 5'-diphospho)-2-C-methyl-D-erythritol <=> 2-C-Methyl-D-erythritol 2,4-cyclodiphosphate + CMP (R05637, EC 4.6.1.12). Catalysed by 2-C-methyl-D-erythritol 2,4-cyclodiphosphate synthase: ispF (D805_0871).
(6) 2-C-Methyl-D-erythritol 2,4-cyclodiphosphate <=> 1-Hydroxy-2-methyl-2-butenyl 4-diphosphate. 2-C-Methyl-D-erythritol 2,4-cyclodiphosphate + 2 Reduced ferredoxin <=> 1-Hydroxy-2-methyl-2-butenyl 4-diphosphate + H2O + 2 Oxidized ferredoxin (R08689, EC 1.17.7.1). Catalysed by (E)-4-hydroxy-3-methylbut-2-enyl-diphosphate synthase: ispG (D805_0545). Alternatively: 1-Hydroxy-2-methyl-2-butenyl 4-diphosphate + H2O + Oxidized flavodoxin <=> 2-C-Methyl-D-erythritol 2,4-cyclodiphosphate + Reduced flavodoxin (R10859, EC 1.17.7.3). Catalysed by (E)-4-hydroxy-3-methylbut-2-enyl-diphosphate synthase: ispG.
(7) 1-Hydroxy-2-methyl-2-butenyl 4-diphosphate <=> Isopentenyl diphosphate. 1-Hydroxy-2-methyl-2-butenyl 4-diphosphate + 2 Reduced ferredoxin + 2 H+ <=> Isopentenyl diphosphate + 2 Oxidized ferredoxin + H2O (R05884, EC 1.17.7.4). Catalysed by 4-hydroxy-3-methylbut-2-en-1-yl diphosphate reductase: ispH (D805_0667).
(8) Isopentenyl diphosphate <=> Dimethylallyl diphosphate. Reaction R01123. No gene is listed for this step.

## Lysine biosynthesis, DAP aminotransferase pathway, aspartate => lysine (module M00527, partly present)
(1) L-Aspartate <=> 4-Phospho-L-aspartate. Reaction R00480 (D805_0228), as in step 1 of module M00018.
(2) 4-Phospho-L-aspartate <=> L-Aspartate 4-semialdehyde. Reaction R02291 (D805_0230), as in step 2 of module M00018.
(3) L-Aspartate 4-semialdehyde <=> (2S,4S)-4-Hydroxy-2,3,4,5-tetrahydrodipicolinate. L-Aspartate 4-semialdehyde + Pyruvate <=> (2S,4S)-4-Hydroxy-2,3,4,5-tetrahydrodipicolinate + H2O (R10147, EC 4.3.3.7). Catalysed by 4-hydroxy-tetrahydrodipicolinate synthase: D805_0469.
(4) (2S,4S)-4-Hydroxy-2,3,4,5-tetrahydrodipicolinate <=> 2,3,4,5-Tetrahydrodipicolinate. 2,3,4,5-Tetrahydrodipicolinate + NAD+ + H2O <=> (2S,4S)-4-Hydroxy-2,3,4,5-tetrahydrodipicolinate + NADH + H+ (R04198, EC 1.17.1.8). Catalysed by 4-hydroxy-tetrahydrodipicolinate reductase: D805_0468. Alternatively: 2,3,4,5-Tetrahydrodipicolinate + NADP+ + H2O <=> (2S,4S)-4-Hydroxy-2,3,4,5-tetrahydrodipicolinate + NADPH + H+ (R04199, EC 1.17.1.8). Catalysed by 4-hydroxy-tetrahydrodipicolinate reductase: D805_0468.
(5) 2,3,4,5-Tetrahydrodipicolinate <=> LL-2,6-Diaminoheptanedioate. Reaction R07613. No gene is listed for this step.
(6) LL-2,6-Diaminoheptanedioate <=> meso-2,6-Diaminoheptanedioate (R02735, EC 5.1.1.7). Catalysed by diaminopimelate epimerase: D805_0533.
(7) meso-2,6-Diaminoheptanedioate <=> L-Lysine. meso-2,6-Diaminoheptanedioate <=> L-Lysine + CO2 (R00451, EC 4.1.1.20). Catalysed by diaminopimelate decarboxylase: D805_1542.

## Shikimate pathway, phosphoenolpyruvate + erythrose-4P => chorismate (module M00022, partly present)
(1) Phosphoenolpyruvate + D-Erythrose 4-phosphate <=> 2-Dehydro-3-deoxy-D-arabino-heptonate 7-phosphate. Phosphoenolpyruvate + D-Erythrose 4-phosphate + H2O <=> 2-Dehydro-3-deoxy-D-arabino-heptonate 7-phosphate + Orthophosphate (R01826, EC 2.5.1.54). Catalysed by 3-deoxy-7-phosphoheptulonate synthase: D805_1495, D805_1496.
(2) 2-Dehydro-3-deoxy-D-arabino-heptonate 7-phosphate <=> 3-Dehydroquinate. 2-Dehydro-3-deoxy-D-arabino-heptonate 7-phosphate <=> 3-Dehydroquinate + Orthophosphate (R03083, EC 4.2.3.4). Catalysed by shikimate kinase / 3-dehydroquinate synthase: D805_0966.
(3) 3-Dehydroquinate <=> 3-Dehydroshikimate. 3-Dehydroquinate <=> 3-Dehydroshikimate + H2O (R03084, EC 4.2.1.10). Catalysed by 3-dehydroquinate dehydratase II: D805_0967.
(4) 3-Dehydroshikimate <=> Shikimate. Reaction R02413. No gene is listed for this step.
(5) Shikimate <=> Shikimate 3-phosphate. ATP + Shikimate <=> ADP + Shikimate 3-phosphate (R02412, EC 2.7.1.71). Catalysed by shikimate kinase / 3-dehydroquinate synthase: D805_0966.
(6) Shikimate 3-phosphate <=> 5-O-(1-Carboxyvinyl)-3-phosphoshikimate. Phosphoenolpyruvate + Shikimate 3-phosphate <=> Orthophosphate + 5-O-(1-Carboxyvinyl)-3-phosphoshikimate (R03460, EC 2.5.1.19). Catalysed by 3-phosphoshikimate 1-carboxyvinyltransferase: D805_0894.
(7) 5-O-(1-Carboxyvinyl)-3-phosphoshikimate <=> Chorismate. 5-O-(1-Carboxyvinyl)-3-phosphoshikimate <=> Chorismate + Orthophosphate (R01714, EC 4.2.3.5). Catalysed by chorismate synthase: D805_0965.

## Ornithine-ammonia cycle (module M00978, partly present)
(1) Ammonia <=> L-Glutamine. ATP + L-Glutamate + Ammonia <=> ADP + Orthophosphate + L-Glutamine (R00253, EC 6.3.1.2). Catalysed by glutamine synthetase: D805_0591, D805_1781.
(2) L-Glutamine <=> Carbamoyl phosphate. 2 ATP + L-Glutamine + HCO3- + H2O <=> 2 ADP + Orthophosphate + L-Glutamate + Carbamoyl phosphate (R00575, EC 6.3.5.5). Catalysed by carbamoyl-phosphate synthase large subunit: D805_1166; carbamoyl-phosphate synthase small subunit: D805_1167.
(3) Carbamoyl phosphate <=> L-Citrulline. Carbamoyl phosphate + L-Ornithine <=> Orthophosphate + L-Citrulline (R01398, EC 2.1.3.3). Catalysed by ornithine carbamoyltransferase: D805_1760.
(4) L-Citrulline <=> N-(L-Arginino)succinate. ATP + L-Citrulline + L-Aspartate <=> AMP + Diphosphate + N-(L-Arginino)succinate (R01954, EC 6.3.4.5). Catalysed by argininosuccinate synthase: D805_1757.
(5) N-(L-Arginino)succinate <=> L-Arginine. N-(L-Arginino)succinate <=> Fumarate + L-Arginine (R01086, EC 4.3.2.1). Catalysed by argininosuccinate lyase: D805_1756.
(6) L-Arginine <=> CO2 + Ammonia. Reaction R13308. No gene is listed for this step.

## Phenylalanine biosynthesis, chorismate => phenylpyruvate => phenylalanine (module M00024, partly present)
(1) Chorismate <=> Prephenate (R01715, EC 5.4.99.5). Catalysed by chorismate mutase: D805_1578; chorismate mutase / prephenate dehydratase: D805_0681.
(2) Prephenate <=> Phenylpyruvate. Prephenate <=> Phenylpyruvate + H2O + CO2 (R01373, EC 4.2.1.51). Catalysed by chorismate mutase / prephenate dehydratase: D805_0681.
(3) Phenylpyruvate <=> L-Phenylalanine. L-Phenylalanine + 2-Oxoglutarate <=> Phenylpyruvate + L-Glutamate (R00694, EC 2.6.1.1, 2.6.1.9). Catalysed by aspartate aminotransferase: D805_1529; histidinol-phosphate aminotransferase: D805_0586, D805_1470.

## C10-C20 isoprenoid biosynthesis, bacteria (module M00364, partly present)
(1) Dimethylallyl diphosphate + Isopentenyl diphosphate <=> Geranyl diphosphate. Dimethylallyl diphosphate + Isopentenyl diphosphate <=> Diphosphate + Geranyl diphosphate (R01658, EC 2.5.1.1). Catalysed by geranylgeranyl diphosphate synthase, type I: D805_0735.
(2) Geranyl diphosphate + Isopentenyl diphosphate <=> trans,trans-Farnesyl diphosphate. Geranyl diphosphate + Isopentenyl diphosphate <=> Diphosphate + trans,trans-Farnesyl diphosphate (R02003, EC 2.5.1.10). Catalysed by geranylgeranyl diphosphate synthase, type I: D805_0735.
(3) trans,trans-Farnesyl diphosphate + Isopentenyl diphosphate <=> Geranylgeranyl diphosphate. trans,trans-Farnesyl diphosphate + Isopentenyl diphosphate <=> Diphosphate + Geranylgeranyl diphosphate (R02061, EC 2.5.1.29). Catalysed by geranylgeranyl diphosphate synthase, type I: D805_0735.

## Further reactions
(1R,6S)-6-Amino-5-oxocyclohex-2-ene-1-carboxylate <=> (1R,5aS,6R)-4a-Hydroxy-1,4,4a,5,5a,6,9,10a-octahydrophenazine-1,6-dicarboxylate. 2 (1R,6S)-6-Amino-5-oxocyclohex-2-ene-1-carboxylate <=> (1R,5aS,6R)-4a-Hydroxy-1,4,4a,5,5a,6,9,10a-octahydrophenazine-1,6-dicarboxylate + H2O (R11568). Catalysed by phenazine biosynthesis protein: D805_0150.
(1R,5aS,6R)-4a-Hydroxy-1,4,4a,5,5a,6,9,10a-octahydrophenazine-1,6-dicarboxylate <=> (1R,6R)-1,4,5,5a,6,9-Hexahydrophenazine-1,6-dicarboxylate. (1R,5aS,6R)-4a-Hydroxy-1,4,4a,5,5a,6,9,10a-octahydrophenazine-1,6-dicarboxylate <=> (1R,6R)-1,4,5,5a,6,9-Hexahydrophenazine-1,6-dicarboxylate + H2O (R11569). Catalysed by phenazine biosynthesis protein: D805_0150.
L-Glutamate <=> L-Glutamyl-tRNA(Glu). tRNA(Glu) + L-Glutamate + ATP <=> L-Glutamyl-tRNA(Glu) + Diphosphate + AMP (R05578, EC 6.1.1.17). Catalysed by glutamyl-tRNA synthetase: gltX (D805_0261), D805_1629.
(S)-4-Amino-5-oxopentanoate <=> 5-Aminolevulinate. 5-Aminolevulinate <=> (S)-4-Amino-5-oxopentanoate (R02272, EC 5.4.3.8). Catalysed by glutamate-1-semialdehyde 2,1-aminomutase: D805_1177.
2-Phosphoglycolate <=> Glycolate. 2-Phosphoglycolate + H2O <=> Glycolate + Orthophosphate (R01334, EC 3.1.3.18). Catalysed by phosphoglycolate phosphatase: D805_1035.
Glycine <=> Ammonia. Glycine + Tetrahydrofolate + NAD+ <=> 5,10-Methylenetetrahydrofolate + Ammonia + CO2 + NADH + H+ (R01221, EC 1.4.1.27). Catalysed by dihydrolipoyl dehydrogenase: D805_1779; glycine cleavage system H protein: D805_0423.
Riboflavin <=> FMN. ATP + Riboflavin <=> ADP + FMN (R00549, EC 2.7.1.26). Catalysed by riboflavin kinase / FMN adenylyltransferase: D805_1417.
FMN <=> FAD. ATP + FMN <=> Diphosphate + FAD (R00161, EC 2.7.7.2). Catalysed by riboflavin kinase / FMN adenylyltransferase: D805_1417.
1,4-Dihydroxy-2-naphthoate + all-trans-Polyprenyl diphosphate <=> Demethylmenaquinol. all-trans-Polyprenyl diphosphate + 1,4-Dihydroxy-2-naphthoate <=> Demethylmenaquinol + Diphosphate + CO2 (R10757, EC 2.5.1.74). Catalysed by 1,4-dihydroxy-2-naphthoate polyprenyltransferase: D805_1367.
D-Fructose 6-phosphate <=> D-Mannose 6-phosphate. D-Mannose 6-phosphate <=> D-Fructose 6-phosphate (R00772, EC 5.3.1.8). Catalysed by mannose-6-phosphate isomerase: D805_1361.
D-Mannose 1-phosphate <=> GDP-mannose. GTP + D-Mannose 1-phosphate <=> Diphosphate + GDP-mannose (R00885, EC 2.7.7.13). Catalysed by mannose-1-phosphate guanylyltransferase: D805_0323.
Indoleglycerol phosphate <=> Indole. Indoleglycerol phosphate <=> Indole + D-Glyceraldehyde 3-phosphate (R02340, EC 4.2.1.20). Catalysed by tryptophan synthase alpha chain: trpA (D805_1021); tryptophan synthase beta chain: D805_1020.
L-Methionine <=> S-Adenosyl-L-methionine. Orthophosphate + Diphosphate + S-Adenosyl-L-methionine <=> ATP + L-Methionine + H2O (R00177, EC 2.5.1.6). Catalysed by S-adenosylmethionine synthetase: D805_0511, D805_1161.
Acetyl-CoA + Oxaloacetate <=> Citrate. Citrate + CoA <=> Acetyl-CoA + H2O + Oxaloacetate (R00351, EC 2.3.3.1). Catalysed by citrate synthase: D805_1275.
Citrate <=> cis-Aconitate. Citrate <=> cis-Aconitate + H2O (R01325, EC 4.2.1.3). Catalysed by aconitate hydratase: D805_0711.
cis-Aconitate <=> Isocitrate. Isocitrate <=> cis-Aconitate + H2O (R01900, EC 4.2.1.3). Catalysed by aconitate hydratase: D805_0711.
Amylose <=> Starch (R02110, EC 2.4.1.18). Catalysed by 1,4-alpha-glucan branching enzyme: D805_0868.
Starch <=> Maltodextrin. Starch + n H2O <=> (n+1) Maltodextrin (R11261, EC 3.2.1.68). Catalysed by isoamylase: D805_0891, D805_1456.
L-Serine <=> O-Acetyl-L-serine. L-Serine + Acetyl-CoA <=> O-Acetyl-L-serine + CoA (R00586, EC 2.3.1.30). Catalysed by serine O-acetyltransferase: D805_0367.
Chorismate <=> Anthranilate. Chorismate + Ammonia <=> Anthranilate + Pyruvate + H2O (R00985, EC 4.1.3.27). Catalysed by anthranilate synthase component I: D805_1019.
Chorismate <=> Anthranilate. Chorismate + L-Glutamine <=> Anthranilate + Pyruvate + L-Glutamate (R00986, EC 4.1.3.27). Catalysed by anthranilate synthase component I: D805_1019.
Anthranilate <=> N-(5-Phospho-D-ribosyl)anthranilate. N-(5-Phospho-D-ribosyl)anthranilate + Diphosphate <=> Anthranilate + 5-Phospho-alpha-D-ribose 1-diphosphate (R01073, EC 2.4.2.18). Catalysed by anthranilate phosphoribosyltransferase: trpD (D805_0731).
N-(5-Phospho-D-ribosyl)anthranilate <=> 1-(2-Carboxyphenylamino)-1-deoxy-D-ribulose 5-phosphate (R03509, EC 5.3.1.24). Catalysed by phosphoribosyl isomerase A: D805_0590.
Indoleglycerol phosphate <=> L-Tryptophan. L-Serine + Indoleglycerol phosphate <=> L-Tryptophan + D-Glyceraldehyde 3-phosphate + H2O (R02722, EC 4.2.1.20). Catalysed by tryptophan synthase alpha chain: trpA; tryptophan synthase beta chain: D805_1020.
2-Dehydropantoate <=> (R)-Pantoate. (R)-Pantoate + NADP+ <=> 2-Dehydropantoate + NADPH + H+ (R02472, EC 1.1.1.169). Catalysed by 2-dehydropantoate 2-reductase: D805_1317.
L-Arogenate <=> L-Phenylalanine. L-Arogenate <=> L-Phenylalanine + H2O + CO2 (R00691, EC 4.2.1.51). Catalysed by chorismate mutase / prephenate dehydratase: D805_0681.
L-Glutamate + L-Cysteine => gamma-L-Glutamyl-L-cysteine. ATP + L-Glutamate + L-Cysteine <=> ADP + Orthophosphate + gamma-L-Glutamyl-L-cysteine (R00894, EC 6.3.2.2). Catalysed by glutamate---cysteine ligase: D805_0493.
trans,trans-Farnesyl diphosphate <=> di-trans,poly-cis-Undecaprenyl diphosphate. trans,trans-Farnesyl diphosphate + 8 Isopentenyl diphosphate <=> di-trans,poly-cis-Undecaprenyl diphosphate + 8 Diphosphate (R06447, EC 2.5.1.31). Catalysed by undecaprenyl diphosphate synthase: D805_0549.
Acetyl-CoA <=> Malonyl-CoA. ATP + Acetyl-CoA + HCO3- <=> ADP + Orthophosphate + Malonyl-CoA (R00742, EC 6.4.1.2). Catalysed by acetyl-CoA/propionyl-CoA/long-chain acyl-CoA carboxylase, biotin carboxylase, biotin carboxyl carrier protein: D805_1223, D805_1520.
cis-beta-D-Glucosyl-2-hydroxycinnamate <=> cis-2-Hydroxycinnamate. cis-beta-D-Glucosyl-2-hydroxycinnamate + H2O <=> cis-2-Hydroxycinnamate + D-Glucose (R04998, EC 3.2.1.21). Catalysed by beta-glucosidase: D805_0495.
L-Aspartate <=> Oxaloacetate. L-Aspartate + 2-Oxoglutarate <=> Oxaloacetate + L-Glutamate (R00355, EC 2.6.1.1). Catalysed by aspartate aminotransferase: D805_1529.
Pyruvate <=> Phosphoenolpyruvate. ATP + Pyruvate <=> ADP + Phosphoenolpyruvate (R00200, EC 2.7.1.40). Catalysed by pyruvate kinase: D805_0880.
Pyruvate <=> Acetyl-CoA. Pyruvate + CoA + NAD+ <=> Acetyl-CoA + CO2 + NADH + H+ (R00209, EC 1.2.1.104). Catalysed by dihydrolipoyl dehydrogenase: D805_1779.
